Vitamin B6 metabolism in Streptantibioticus cattleyicolor NRRL 8057 = DSM 46488
Subsystem of KBase model GCF_000240165.1, a genome-scale metabolic model of Streptantibioticus cattleyicolor NRRL 8057 = DSM 46488. It holds 6 reactions and 10 genes.
The model file names no subsystems; reactions are grouped by the subsystem or pathway that their identifiers have in BiGG, VMH, KEGG or MetaCyc, so a group may be only a fragment of its pathway.

1. D-erythrose 4-phosphate:NAD+ oxidoreductase, EC 1.2.1.72
   H2O + NAD + D-Erythrose4-phosphate -> NADH + 2 H+ + 4-Phosphoerythronate  (cytosol)
   Genes: SCATT_RS05080 and SCATT_RS24710

2. Pyridoxamine-5'-phosphate:oxygen oxidoreductase (deaminating), EC 1.4.3.5
   H2O + O2 + Pyridoxamine phosphate -> NH3 + Pyridoxal phosphate + H2O2  (cytosol)
   Genes: SCATT_RS11215 and SCATT_RS03165

3. O-Phospho-4-hydroxy-L-threonine phospho-lyase (adding water), EC 4.2.3.1
   H2O + 4-(Phosphonooxy)-threonine -> Phosphate + 4-Hydroxy-L-threonine  (cytosol)
   Genes: SCATT_RS11435 and SCATT_RS19725 and SCATT_RS31450

4. Pyridoxal 5-phosphate synthase
   L-Glutamine + Glyceraldehyde3-phosphate + D-Ribulose5-phosphate -> 3 H2O + Phosphate + Pyridoxal phosphate + L-Glutamate + H+  (cytosol)
   Genes: SCATT_RS25120 or SCATT_RS25115

5. O-Phospho-4-hydroxy-L-threonine:2-oxoglutarate aminotransferase, EC 2.6.1.52
   2-Oxoglutarate + 4-(Phosphonooxy)-threonine <-> L-Glutamate + 2-Oxo-3-hydroxy-4-phosphobutanoate  (cytosol)
   Genes: SCATT_RS11230

6. Pyridoxine 5-phosphate:oxygen oxidoreductase (deaminating), EC 1.4.3.5
   O2 + Pyridoxine phosphate -> Pyridoxal phosphate + H2O2  (cytosol)
   Genes: SCATT_RS03165 and SCATT_RS11215